Model Exported from COBRA Toolbox (faepimnipa/GEMs_bacteria): Porphyrin Metabolism
Organism: an organism or community that the file does not name
11 reactions and 9 genes.

1. r_0012, EC 2.4.2.21
   5,6-Dimethylbenzimidazole + Nicotinate D-ribonucleotide → H+ + N1-(5-Phospho-alpha-D-ribosyl)-5,6-dimethylbenzimidazole + Nicotinate  (cytosol)
   Genes: COBRAProtein337 [AB395_RS08545]

2. r_0487, EC 3.1.3.73
   H2O + N1-(5-Phospho-alpha-D-ribosyl)-5,6-dimethylbenzimidazole → H+ + orthophosphate + N1-(alpha-D-ribosyl)-5,6-dimethylbenzimidazole  (cytosol)
   Genes: COBRAProtein340 [AB395_RS08960]

3. r_0368, EC 2.7.8.26
   Adenosine-GDP-cobinamide + N1-(alpha-D-ribosyl)-5,6-dimethylbenzimidazole → GMP + Adenosylcobalamin  (cytosol)
   Genes: COBRAProtein338 [AB395_RS08550]

4. r_0035, EC 2.5.1.17
   ATP + Cobinamide ⇌ triphosphate + Adenosyl cobinamide  (cytosol)
   Genes: COBRAProtein341 [AB395_RS08990]

5. r_0348, EC 2.7.7.62
   H+ + GTP + Adenosyl cobinamide phosphate → pyrophosphate + Adenosine-GDP-cobinamide  (cytosol)
   Genes: COBRAProtein346 [AB395_RS09005]

6. r_0426, EC 1.3.1.76
   NAD+ + dihydrosirohydrochlorin → H+ + NADH + sirohydrochlorin  (cytosol)
   Genes: COBRAProtein253 [AB395_RS05920]

7. r_0451, EC 4.99.1.4
   Fe2+ + sirohydrochlorin → 2 H+ + Siroheme  (cytosol)
   Genes: COBRAProtein253 [AB395_RS05920]

8. r_0715, EC 1.16.3.1
   4 H+ + 4 Fe2+ + O2 → 2 H2O + 4 Fe3+  (cytosol)
   Genes: COBRAProtein532 [AB395_RS17115]

9. r_0716, EC 4.1.1.37
   Uroporphyrinogen I → 4 CO2 + Coproporphyrinogen I  (cytosol)
   Genes: COBRAProtein554 [AB395_RS17945]

10. r_0794, EC 4.1.1.81
   L-Threonine O-3-phosphate ⇌ CO2 + D-1-Aminopropan-2-ol O-phosphate  (cytosol)
   Genes: COBRAProtein340 [AB395_RS08960]

11. r_0839, EC 1.3.1.106
   H+ + NADH + Cobalt-precorrin 6 → NAD+ + Cobalt-dihydro-precorrin 6  (cytosol)
   Genes: COBRAProtein486 [AB395_RS15920]